Tyrosine metabolism in Lactobacillus acidophilus DSM 9126
Subsystem of Lactobacillus acidophilus DSM 9126 (Tjmoutinho/Lactobacillus), a genome-scale metabolic model of Lactobacillus acidophilus DSM 9126. It holds 4 reactions and 4 genes.
The model file names no subsystems; reactions are grouped by the subsystem or pathway that their identifiers have in BiGG, VMH, KEGG or MetaCyc, so a group may be only a fragment of its pathway.

- H+ + L-Tyrosine => CO2 + Tyramine in the cytosol. L-tyrosine carboxy-lyase (tyramine-forming) (EC 4.1.1.25, 4.1.1.28), encoded by 1226676_._3_._peg_._742.
- H+ + L-Dopa <=> CO2 + Dopamine in the cytosol. 3,4-Dihydroxy-L-phenylalanine carboxy-lyase (EC 4.1.1.25, 4.1.1.28), encoded by 1226676_._3_._peg_._742.
- O2 + 2 p-hydroxyphenylpyruvate <=> 2 CO2 + 2 4-Hydroxyphenylacetate in the cytosol. 4-Hydroxyphenylpyruvate:oxygen oxidoreductase (decarboxylating) (EC 1.2.3.13), encoded by 1226676_._3_._peg_._1569.
- NAD + 3,4-Dihydroxyphenylethyleneglycol <=> NADH + H+ + 3,4-Dihydroxymandelaldehyde in the cytosol. 3,4-Dihydroxyphenylethyleneglycol:NAD+ oxidoreductase (EC 1.1.1.1), encoded by 1226676_._3_._peg_._113 or 1226676_._3_._peg_._763.